Path2Models BMID000000142577: Amino sugar and nucleotide sugar metabolism
Organism: Listeria monocytogenes SLCC2540
28 reactions and 39 genes.
The model assigns no subsystems; reactions are grouped by the KEGG pathway of their KEGG reaction, so a group may be only a fragment of its pathway. Arrows are two-way because the pipeline did not curate directions.

1. UTP:alpha-D-glucose-1-phosphate uridylyltransferase (MNXR37123_i), EC 2.7.7.9
   H(+) + diphosphate(3-) + UDP-D-glucose(2-) <=> H(+) + UTP (3-) + alpha-D-glucose 1-phosphate(2-)  (intracellular)
   Genes: LMOSLCC2540_1074

2. alpha-D-Glucose 1-phosphate 1,6-phosphomutase (MNXR34277_i), EC 5.4.2.10, 5.4.2.2, 5.4.2.5, 5.4.2.6, 5.4.2.8
   alpha-D-glucose 6-phosphate(2-) <=> alpha-D-glucose 1-phosphate(2-)  (intracellular)
   Genes: LMOSLCC2540_2508

3. UTP:N-acetyl-alpha-D-glucosamine-1-phosphate uridylyltransferase (MNXR5200_i), EC 2.7.7.23
   H(+) + diphosphate(3-) + UDP-N-acetyl-alpha-D-glucosamine(2-) <=> H(+) + UTP (3-) + N-acetyl-alpha-D-glucosamine 1-phosphate(2-)  (intracellular)
   Genes: LMOSLCC2540_0201

4. Acetyl-CoA:D-glucosamine-1-phosphate N-acetyltransferase (MNXR2417_i), EC 2.3.1.157
   H(+) + CoA + N-acetyl-alpha-D-glucosamine 1-phosphate(2-) <=> acetyl-CoA(4-) + alpha-D-glucosamine 1-phosphate(1-)  (intracellular)
   Genes: LMOSLCC2540_0201

5. acetyl-CoA:D-glucosamine-6-phosphate N-acetyltransferase (MNXR375_i), EC 2.3.1.4
   H(+) + CoA + N-acetyl-D-glucosamine 6-phosphate <=> acetyl-CoA(4-) + 2-ammonio-2-deoxy-D-glucopyranose 6-phosphate(1-)  (intracellular)
   Genes: LMOSLCC2540_0955 or LMOSLCC2540_2205

6. L-glutamine:D-fructose-6-phosphate isomerase (deaminating) (MNXR37162_i), EC 2.6.1.16
   L-glutamine zwitterion + beta-D-fructofuranose 6-phosphate(2-) <=> 2-ammonio-2-deoxy-D-glucopyranose 6-phosphate(1-) + L-glutamate  (intracellular)
   Genes: LMOSLCC2540_0738 or LMOSLCC2540_0956 or LMOSLCC2540_2393 or LMOSLCC2540_2792

7. D-glucosamine-6-phosphate aminohydrolase (ketol isomerizing) (MNXR37125_i), EC 3.5.99.6
   H2O + 2-ammonio-2-deoxy-D-glucopyranose 6-phosphate(1-) <=> NH4(+) + beta-D-fructofuranose 6-phosphate(2-)  (intracellular)
   Genes: LMOSLCC2540_0956 or LMOSLCC2540_2393 or LMOSLCC2540_2792 or LMOSLCC2540_0738

8. alpha-D-Glucose 6-phosphate ketol-isomerase (MNXR35757_i), EC 5.3.1.9
   beta-D-fructofuranose 6-phosphate(2-) <=> alpha-D-glucose 6-phosphate(2-)  (intracellular)
   Genes: LMOSLCC2540_2402

9. Protein-N(pai)-phosphohistidine:sugar N(pai)-phosphotransferase (MNXR15133_i), EC 2.7.1.69
   2 H(+) + alpha-D-glucose 6-phosphate(2-) + Protein histidine <=> D-glucopyranose + Protein N(pi)-phospho-L-histidine  (intracellular)
   Genes: LMOSLCC2540_1017

10. Protein-N(pai)-phosphohistidine:sugar N(pai)-phosphotransferase (MNXR15097_i), EC 2.7.1.69
   2 H(+) + D-mannopyranose 6-phosphate(2-) + Protein histidine <=> D-mannopyranose + Protein N(pi)-phospho-L-histidine  (intracellular)
   Genes: LMOSLCC2540_0021 or LMOSLCC2540_0022 or LMOSLCC2540_0023 or LMOSLCC2540_0024 or LMOSLCC2540_0104 or LMOSLCC2540_0105 or LMOSLCC2540_0106 or LMOSLCC2540_0780 or LMOSLCC2540_0781 or LMOSLCC2540_0782 or LMOSLCC2540_0783 or LMOSLCC2540_2071 or LMOSLCC2540_2074 or LMOSLCC2540_2075 or LMOSLCC2540_2076

11. Protein-N(pai)-phosphohistidine:sugar N(pai)-phosphotransferase (MNXR18215_i), EC 2.7.1.69
   2 H(+) + N-acetyl-beta-muramate 6-phosphate + Protein histidine <=> N-acetylmuramate + Protein N(pi)-phospho-L-histidine  (intracellular)
   Genes: LMOSLCC2540_1017

12. ATP:D-mannose 6-phosphotransferase (MNXR2949_i), EC 2.7.1.1, 2.7.1.7
   H(+) + D-mannopyranose 6-phosphate(2-) + ADP <=> D-mannopyranose + ATP  (intracellular)
   Genes: LMOSLCC2540_0021 or LMOSLCC2540_0022 or LMOSLCC2540_0023 or LMOSLCC2540_0024 or LMOSLCC2540_0104 or LMOSLCC2540_0105 or LMOSLCC2540_0106 or LMOSLCC2540_0780 or LMOSLCC2540_0781 or LMOSLCC2540_0782 or LMOSLCC2540_0783 or LMOSLCC2540_2071 or LMOSLCC2540_2074 or LMOSLCC2540_2075 or LMOSLCC2540_2076

13. ATP:alpha-D-glucose 6-phosphotransferase (MNXR14890_i), EC 2.7.1.1, 2.7.1.2
   H(+) + alpha-D-glucose 6-phosphate(2-) + ADP <=> ATP + alpha-D-glucose  (intracellular)
   Genes: LMOSLCC2540_1389

14. Polyphosphate:D-glucose 6-phosphotransferase (MNXR14977_i), EC 2.7.1.63
   an oligophosphate + alpha-D-glucose <=> an oligophosphate + alpha-D-glucose 6-phosphate(2-)  (intracellular)
   Genes: LMOSLCC2540_1389

15. ATP:D-fructose 6-phosphotransferase (MNXR35952_i), EC 2.7.1.1, 2.7.1.4
   H(+) + ADP + beta-D-fructofuranose 6-phosphate(2-) <=> beta-D-fructofuranose + ATP  (intracellular)
   Genes: LMOSLCC2540_0812

16. D-mannose-6-phosphate aldose-ketose-isomerase (MNXR35641_i), EC 5.3.1.8
   beta-D-fructofuranose 6-phosphate(2-) <=> D-mannopyranose 6-phosphate(2-)  (intracellular)
   Genes: LMOSLCC2540_2207

17. N-Acetyl-D-glucosamine-6-phosphate amidohydrolase (MNXR542_i), EC 3.5.1.25
   H2O + N-acetyl-D-glucosamine 6-phosphate <=> acetate + 2-ammonio-2-deoxy-D-glucopyranose 6-phosphate(1-)  (intracellular)
   Genes: LMOSLCC2540_0955 or LMOSLCC2540_2205

18. D-Glucosamine 1-phosphate 1,6-phosphomutase (MNXR4183_i), EC 5.4.2.10, 5.4.2.2
   alpha-D-glucosamine 1-phosphate(1-) <=> 2-ammonio-2-deoxy-D-glucopyranose 6-phosphate(1-)  (intracellular)
   Genes: LMOSLCC2540_2215

19. UDP-glucose 4-epimerase (MNXR55998_i), EC 5.1.3.2
   UDP-D-glucose(2-) <=> UDP-alpha-D-galactose  (intracellular)
   Genes: LMOSLCC2540_2510

20. UDP-N-acetyl-D-glucosamine 2-epimerase (MNXR55977_i), EC 3.2.1.-, 3.2.1.183, 5.1.3.14
   H2O + UDP-N-acetyl-alpha-D-glucosamine(2-) <=> H(+) + UDP + N-acetyl-alpha-D-mannosamine  (intracellular)
   Genes: LMOSLCC2540_2570

21. UDP-N-acetyl-D-glucosamine 2-epimerase (MNXR55976_i), EC 5.1.3.14
   UDP-N-acetyl-alpha-D-glucosamine(2-) <=> UDP-N-acetyl-alpha-D-mannosamine  (intracellular)
   Genes: LMOSLCC2540_2570

22. Phosphoenolpyruvate:UDP-N-acetyl-D-glucosamine 1-carboxyvinyl-transferase (MNXR55980_i), EC 2.5.1.7
   UDP-N-acetyl-alpha-D-glucosamine(2-) + phosphoenolpyruvate <=> UDP-N-acetyl-3-O-(1-carboxylatovinyl)-alpha-D-glucosamine + phosphate  (intracellular)
   Genes: LMOSLCC2540_2559 or LMOSLCC2540_2585

23. UDP-N-acetylmuramate:NADP+ oxidoreductase (MNXR56251_i), EC 1.1.1.158
   H(+) + NADH(2-) + UDP-N-acetyl-3-O-(1-carboxylatovinyl)-alpha-D-glucosamine <=> UDP-N-acetyl-alpha-D-muramate + NAD(+)  (intracellular)
   Genes: LMOSLCC2540_1498 or LMOSLCC2540_1499

24. UDP-N-acetylmuramate:NADP+ oxidoreductase (MNXR55988_i), EC 1.1.1.158
   H(+) + UDP-N-acetyl-3-O-(1-carboxylatovinyl)-alpha-D-glucosamine + NADPH <=> NADP(+) + UDP-N-acetyl-alpha-D-muramate  (intracellular)
   Genes: LMOSLCC2540_1498 or LMOSLCC2540_1499

25. N-Acetyl-D-glucosamine 6-phosphate 2-epimerase (MNXR55038_i), EC 5.1.3.9
   N-acetyl-D-glucosamine 6-phosphate <=> N-acetyl-D-mannosamine-6-phosphate  (intracellular)
   Genes: LMOSLCC2540_2851

26. N-acetylmuramate 6-phosphate hydro-lyase (N-acetyl-D-glucosamine 6-phosphate forming) (MNXR393_i), EC 4.2.1.126
   (R)-lactate + N-acetyl-D-glucosamine 6-phosphate <=> N-acetyl-beta-muramate 6-phosphate + H2O  (intracellular)
   Genes: LMOSLCC2540_1741

27. [1,4-(N-Acetyl-beta-D-glucosaminyl)]n glycanohydrolase (MNXR35709_i), EC 3.2.1.14
   H2O + chitin <=> N-acetyl-D-glucosaminide + chitin  (intracellular)
   Genes: LMOSLCC2540_0113

28. D-Mannitol:NAD+ 2-oxidoreductase (MNXR35573_i), EC 3.2.1.14
   H2O + chitin <=> N-acetyl-D-glucosamine + chitin  (intracellular)
   Genes: LMOSLCC2540_0113

Genes: LMOSLCC2540_1017, LMOSLCC2540_2402, LMOSLCC2540_2508, LMOSLCC2540_1389, LMOSLCC2540_1074, LMOSLCC2540_0021, LMOSLCC2540_0022, LMOSLCC2540_0023, LMOSLCC2540_0024, LMOSLCC2540_0104, LMOSLCC2540_0105, LMOSLCC2540_0106, LMOSLCC2540_0780, LMOSLCC2540_0781, LMOSLCC2540_0782, LMOSLCC2540_0783, LMOSLCC2540_2071, LMOSLCC2540_2074, LMOSLCC2540_2075, LMOSLCC2540_2076, LMOSLCC2540_0812, LMOSLCC2540_2207, LMOSLCC2540_2510, LMOSLCC2540_0738, LMOSLCC2540_0956, LMOSLCC2540_2393, LMOSLCC2540_2792, LMOSLCC2540_0201, LMOSLCC2540_2570, LMOSLCC2540_0955, LMOSLCC2540_2205, LMOSLCC2540_2215, LMOSLCC2540_2559, LMOSLCC2540_2585, LMOSLCC2540_1498, LMOSLCC2540_1499, LMOSLCC2540_2851, LMOSLCC2540_1741, LMOSLCC2540_0113